One subsystem of blankName (saracardoso/Metabolic_Models), a genome-scale metabolic model of Homo sapiens: 21 reactions and 39 genes.

reaction | equation | compartment | EC | gene rule | PMID
MAR00001 | chylomicron -> chylomicron remnant + 77243 TAG-chylomicron pool | extracellular | 3.1.1.34, 3.1.1.23 | MGLL or ABHD12 or SDC1 or HSPG2 or ABHD6 or LPL or GPIHBP1 | 3942763, 1279089, 5057882, 8728311, 16200213 Closed in the default model.
MAR00002 | H2O + TAG-chylomicron pool -> 1,2-diacylglycerol-chylomicron pool + fatty acid-chylomicron pool | extracellular | 3.1.1.34 | LPL | -
MAR00003 | 1,2-diacylglycerol-chylomicron pool + H2O -> 1-acylglycerol-chylomicron pool + fatty acid-chylomicron pool | extracellular | 3.1.1.3 | PNPLA4 or LIPE or PNPLA3 or LIPG or AADAC or DAGLA or DAGLB or LIPC or CEL or PNLIP or PNPLA2 or LIPF or PNLIPRP1 or PNLIPRP3 or PNLIPRP2 | 11040182, 1379598, 11812220, 15224187 Closed in the default model.
MAR00005 | 1-acylglycerol-chylomicron pool + H2O -> glycerol + fatty acid-chylomicron pool | cytosol | 3.1.1.23 | MGLL or ABHD12 or ABHD6 | 2318975, 15272052, 8526865, 889853, 9341166
MAR00449 | FAD + sn-glycerol-3-phosphate -> DHAP + FADH2 | mitochondria | 1.1.5.3 | GPD2 | 7821823, 8687421, 8163052
MAR00668 | 1,2-diacylglycerol-LD-PI pool + H2O -> 1-acylglycerol-LD-PI pool + H+ + fatty acid pool | cytosol | 3.1.1.3 | PNPLA4 or LIPE or PNPLA3 or LIPG or AADAC or DAGLA or DAGLB or LIPC or CEL or PNLIP or PNPLA2 or LIPF or PNLIPRP1 or PNLIPRP3 or PNLIPRP2 | 11812220, 15224187
MAR00683 | 1-acylglycerol-LD-PI pool + H2O -> glycerol + H+ + fatty acid pool | cytosol | 3.1.1.23 | MGLL or ABHD12 or ABHD6 | 15272052, 8526865, 889853, 9341166
MAR00669 | 1,2-diacylglycerol-LD-PC pool + H2O -> 1-acylglycerol-LD-PC pool + H+ + fatty acid pool | cytosol | 3.1.1.3 | PNPLA4 or LIPE or PNPLA3 or LIPG or AADAC or DAGLA or DAGLB or LIPC or CEL or PNLIP or PNPLA2 or LIPF or PNLIPRP1 or PNLIPRP3 or PNLIPRP2 | 11812220, 15224187
MAR00680 | 1-acylglycerol-LD-PC pool + H2O -> glycerol + H+ + fatty acid pool | cytosol | 3.1.1.23 | MGLL or ABHD12 or ABHD6 | 15272052, 8526865, 889853, 9341166
MAR00670 | 1,2-diacylglycerol-LD-PE pool + H2O -> 1-acylglycerol-LD-PE pool + H+ + fatty acid pool | cytosol | 3.1.1.3 | PNPLA4 or LIPE or PNPLA3 or LIPG or AADAC or DAGLA or DAGLB or LIPC or CEL or PNLIP or PNPLA2 or LIPF or PNLIPRP1 or PNLIPRP3 or PNLIPRP2 | 11812220, 15224187
MAR00681 | 1-acylglycerol-LD-PE pool + H2O -> glycerol + H+ + fatty acid pool | cytosol | 3.1.1.23 | MGLL or ABHD12 or ABHD6 | 15272052, 8526865, 889853, 9341166
MAR00671 | 1,2-diacylglycerol-LD-PS pool + H2O -> 1-acylglycerol-LD-PS pool + H+ + fatty acid pool | cytosol | 3.1.1.3 | PNPLA4 or LIPE or PNPLA3 or LIPG or AADAC or DAGLA or DAGLB or LIPC or CEL or PNLIP or PNPLA2 or LIPF or PNLIPRP1 or PNLIPRP3 or PNLIPRP2 | 11812220, 15224187
MAR00682 | 1-acylglycerol-LD-PS pool + H2O -> glycerol + H+ + fatty acid pool | cytosol | 3.1.1.23 | MGLL or ABHD12 or ABHD6 | 15272052, 8526865, 889853, 9341166
MAR00672 | 1,2-diacylglycerol-LD-SM pool + H2O -> 1-acylglycerol-LD-SM pool + H+ + fatty acid pool | cytosol | 3.1.1.3 | PNPLA4 or LIPE or PNPLA3 or LIPG or AADAC or DAGLA or DAGLB or LIPC or CEL or PNLIP or PNPLA2 or LIPF or PNLIPRP1 or PNLIPRP3 or PNLIPRP2 | 11812220, 15224187
MAR00684 | 1-acylglycerol-LD-SM pool + H2O -> glycerol + H+ + fatty acid pool | cytosol | 3.1.1.23 | MGLL or ABHD12 or ABHD6 | 15272052, 8526865, 889853, 9341166
MAR07588 | DHAP + acyl-CoA pool -> acylglycerone-phosphate + CoA | cytosol | 2.3.1.42 | GNPAT | -
MAR00604 | 1,2-diacylglycerol-LD-TAG pool + ATP -> ADP + H+ + phosphatidate-LD-TAG pool | cytosol | 2.7.1.107 | DGKG or DGKA or DGKD or DGKH or DGKB or DGKQ or DGKZ or DGKE or DGKI or DGKK | - Closed in the default model.
MAR00605 | 1,2-diacylglycerol-LD-TAG pool + acyl-CoA pool -> CoA + TAG-LD pool | cytosol | 2.3.1.20, 2.3.1.22 | DGAT2 or MOGAT3 or MOGAT1 or MOGAT2 or DGAT1 | 9789033 Closed in the default model.
MAR00665 | H2O + TAG-LD pool -> 1,2-diacylglycerol-LD-TAG pool + H+ + fatty acid pool | cytosol | 3.1.1.3 | PNPLA4 or LIPE or PNPLA3 or LIPG or AADAC or DAGLA or DAGLB or LIPC or CEL or PNLIP or PNPLA2 or LIPF or PNLIPRP1 or PNLIPRP3 or PNLIPRP2 | 11812220, 15224187 Closed in the default model.
MAR00667 | 1,2-diacylglycerol-LD-TAG pool + H2O -> 1-acylglycerol-LD-TG1 pool + H+ + fatty acid pool | cytosol | 3.1.1.3 | PNPLA4 or LIPE or PNPLA3 or LIPG or AADAC or DAGLA or DAGLB or LIPC or CEL or PNLIP or PNPLA2 or LIPF or PNLIPRP1 or PNLIPRP3 or PNLIPRP2 | 11812220, 15224187
MAR00679 | 1-acylglycerol-LD-TG1 pool + H2O -> glycerol + H+ + fatty acid pool | cytosol | 3.1.1.23 | MGLL or ABHD12 or ABHD6 | 15272052, 8526865, 889853, 9341166

Genes: MGLL, ABHD12, SDC1, HSPG2, ABHD6, LPL, GPIHBP1, PNPLA4, LIPE, PNPLA3, LIPG, AADAC, DAGLA, DAGLB, LIPC, CEL, PNLIP, PNPLA2, LIPF, PNLIPRP1, PNLIPRP3, PNLIPRP2, GPD2, DGKG, DGKA, DGKD, DGKH, DGKB, DGKQ, DGKZ, DGKE, DGKI, DGKK, DGAT2, MOGAT3, MOGAT1, MOGAT2, DGAT1, GNPAT

Subsystem: Acylglycerides metabolism